# Metabolic pathways - Staphylococcus casei (part 5 of 6)
KEGG pathway scaq01100
Organism: Staphylococcus casei (Prokaryotes > Bacteria > Bacilli > Staphylococcus)
Derived from the reference map by orthology, which does not show that the pathway is active here.

[Further reactions]
* Guanine <=> GMP. GMP + Diphosphate <=> Guanine + 5-Phospho-alpha-D-ribose 1-diphosphate (R01229, EC 2.4.2.22, 2.4.2.8). Catalysed by hypoxanthine phosphoribosyltransferase: hpt (QMO72_11955); xanthine phosphoribosyltransferase: xpt (QMO72_12415).
* Xanthine <=> Xanthosine 5'-phosphate. Xanthosine 5'-phosphate + Diphosphate <=> Xanthine + 5-Phospho-alpha-D-ribose 1-diphosphate (R02142, EC 2.4.2.22, 2.4.2.8). Catalysed by hypoxanthine phosphoribosyltransferase: hpt; xanthine phosphoribosyltransferase: xpt.
* Xanthosine <=> Xanthine. Xanthosine + Orthophosphate <=> Xanthine + alpha-D-Ribose 1-phosphate (R02297, EC 2.4.2.1). Catalysed by purine-nucleoside phosphorylase: deoD.
* dGTP <=> dGMP. dGTP + H2O <=> dGMP + Diphosphate (R01855, EC 3.6.1.-). Catalysed by XTP/dITP diphosphohydrolase: QMO72_08905.
* Deoxyguanosine <=> dGMP. ATP + Deoxyguanosine <=> ADP + dGMP (R01967, EC 2.7.1.113). Catalysed by deoxyguanosine kinase: QMO72_11495.
* Deoxyguanosine <=> Guanine. Deoxyguanosine + Orthophosphate <=> Guanine + 2-Deoxy-D-ribose 1-phosphate (R01969, EC 2.4.2.1). Catalysed by purine-nucleoside phosphorylase: deoD.
* GTP <=> dGTP. GTP + Formate <=> dGTP + CO2 + H2O (R11633, EC 1.1.98.6). Catalysed by ribonucleoside-triphosphate reductase (formate): nrdD (QMO72_00790).
* Dihydrofolate <=> Folate. Dihydrofolate + NAD+ <=> Folate + NADH + H+ (R02235, EC 1.5.1.3). Catalysed by dihydrofolate reductase: QMO72_07365.
* Folate <=> Tetrahydrofolate. Tetrahydrofolate + 2 NAD+ <=> Folate + 2 NADH + 2 H+ (R00937, EC 1.5.1.3). Catalysed by dihydrofolate reductase: QMO72_07365.
* Tetrahydrofolate <=> 10-Formyltetrahydrofolate. 10-Formyltetrahydrofolate + H2O <=> Formate + Tetrahydrofolate (R00944, EC 3.5.1.10). Catalysed by formyltetrahydrofolate deformylase: purU (QMO72_05165).
* Folinic acid <=> 5,10-Methenyltetrahydrofolate. ATP + Folinic acid + H+ <=> ADP + Orthophosphate + 5,10-Methenyltetrahydrofolate (R02301, EC 6.3.3.2). Catalysed by 5-formyltetrahydrofolate cyclo-ligase: QMO72_06810.
* Tetrahydrofolate <=> 10-Formyltetrahydrofolate. L-Methionyl-tRNA + 10-Formyltetrahydrofolate <=> Tetrahydrofolate + N-Formylmethionyl-tRNA (R03940, EC 2.1.2.9). Catalysed by methionyl-tRNA formyltransferase: fmt (QMO72_08565).
* Tetrahydrofolate <=> 5,10-Methenyltetrahydrofolate. 5'-Phosphoribosylglycinamide + 5,10-Methenyltetrahydrofolate + H2O <=> 5'-Phosphoribosyl-N-formylglycinamide + Tetrahydrofolate (R04326, EC 2.1.2.2). Catalysed by phosphoribosylglycinamide formyltransferase 1: purN.
* Folate <=> Tetrahydrofolate. Tetrahydrofolate + 2 NADP+ <=> Folate + 2 NADPH + 2 H+ (R00940, EC 1.5.1.3). Catalysed by dihydrofolate reductase: QMO72_07365.
* Dihydrofolate <=> Folate. Dihydrofolate + NADP+ <=> Folate + NADPH + H+ (R02236, EC 1.5.1.3). Catalysed by dihydrofolate reductase: QMO72_07365.
* L-Methionine <=> Methanethiol. O-Acetyl-L-homoserine + Methanethiol <=> L-Methionine + Acetate (R00651, EC 2.5.1.49). Catalysed by O-acetylhomoserine (thiol)-lyase: QMO72_01550.
* Adenosine <=> Adenine. Adenosine + Orthophosphate <=> Adenine + alpha-D-Ribose 1-phosphate (R01561, EC 2.4.2.1). Catalysed by purine-nucleoside phosphorylase: deoD; purine-nucleoside/S-methyl-5'-thioadenosine phosphorylase / adenosine deaminase: pgeF.
* AMP <=> Adenine. AMP + Diphosphate <=> Adenine + 5-Phospho-alpha-D-ribose 1-diphosphate (R00190, EC 2.4.2.7). Catalysed by adenine phosphoribosyltransferase: QMO72_06410.
* dATP <=> dADP. dATP + Pyruvate <=> dADP + Phosphoenolpyruvate (R01138, EC 2.7.1.40). Catalysed by pyruvate kinase: pyk.
* dADP <=> dAMP. ATP + dAMP <=> ADP + dADP (R01547, EC 2.7.4.3). Catalysed by adenylate kinase: QMO72_03590.
* Deoxyadenosine <=> Deoxyinosine. Deoxyadenosine + H2O <=> Deoxyinosine + Ammonia (R02556, EC 3.5.4.4). Catalysed by adenosine deaminase: add.
* Deoxyadenosine <=> Adenine. Deoxyadenosine + Orthophosphate <=> Adenine + 2-Deoxy-D-ribose 1-phosphate (R02557, EC 2.4.2.1). Catalysed by purine-nucleoside phosphorylase: deoD.
* dAMP <=> Deoxyadenosine. ATP + Deoxyadenosine <=> ADP + dAMP (R02089, EC 2.7.1.76). Catalysed by deoxyadenosine/deoxycytidine kinase: QMO72_11500.
* ATP <=> dATP. ATP + Formate <=> dATP + CO2 + H2O (R11634, EC 1.1.98.6). Catalysed by ribonucleoside-triphosphate reductase (formate): nrdD.
* Methanesulfonic acid <=> Sulfite. Methanesulfonic acid + Reduced FMN + Oxygen <=> FMN + Sulfite + H2O + Formaldehyde (R10206, EC 1.14.14.34, 1.14.14.5). Catalysed by FMN reductase: ssuE (QMO72_01420).
* L-Methionine <=> L-Methionine S-oxide. L-Methionine + Thioredoxin disulfide + H2O <=> L-Methionine S-oxide + Thioredoxin (R02025, EC 1.8.4.14). Catalysed by L-methionine (R)-S-oxide reductase: QMO72_05950.
* 1-(5'-Phosphoribosyl)-5-amino-4-imidazolecarboxamide <=> 5-Amino-4-imidazolecarboxyamide. 1-(5'-Phosphoribosyl)-5-amino-4-imidazolecarboxamide + Diphosphate <=> 5-Amino-4-imidazolecarboxyamide + 5-Phospho-alpha-D-ribose 1-diphosphate (R04378, EC 2.4.2.7). Catalysed by adenine phosphoribosyltransferase: QMO72_06410.
* Hypoxanthine <=> Deoxyinosine. Deoxyinosine + Orthophosphate <=> Hypoxanthine + 2-Deoxy-D-ribose 1-phosphate (R02748, EC 2.4.2.1). Catalysed by purine-nucleoside phosphorylase: deoD.
* IMP <=> Hypoxanthine. IMP + Diphosphate <=> Hypoxanthine + 5-Phospho-alpha-D-ribose 1-diphosphate (R01132, EC 2.4.2.8). Catalysed by hypoxanthine phosphoribosyltransferase: hpt.
* IMP <=> GMP. IMP + Ammonia + NADP+ <=> GMP + NADPH + H+ (R01134, EC 1.7.1.7). Catalysed by GMP reductase: guaC (QMO72_07965).
* Dimethylallyl diphosphate <=> tRNA containing 6-isopentenyladenosine. Dimethylallyl diphosphate + tRNA adenine <=> Diphosphate + tRNA containing 6-isopentenyladenosine (R01122, EC 2.5.1.75). Catalysed by tRNA dimethylallyltransferase: miaA (QMO72_08090).
* 3-Methyl-2-oxobutanoic acid <=> [Dihydrolipoyllysine-residue (2-methylpropanoyl)transferase] S-(2-methylpropanoyl)dihydrolipoyllysine. 3-Methyl-2-oxobutanoic acid + Enzyme N6-(lipoyl)lysine <=> [Dihydrolipoyllysine-residue (2-methylpropanoyl)transferase] S-(2-methylpropanoyl)dihydrolipoyllysine + CO2 (R01701, EC 1.2.4.4). Catalysed by 2-oxoisovalerate dehydrogenase E1 component subunit alpha: QMO72_06985; 2-oxoisovalerate dehydrogenase E1 component subunit beta: QMO72_06990.
* 2-Oxobutanoate <=> 2-(alpha-Hydroxypropyl)thiamine diphosphate. 2-Oxobutanoate + Thiamin diphosphate <=> 2-(alpha-Hydroxypropyl)thiamine diphosphate + CO2 (R10996, EC 1.2.4.4). Catalysed by 2-oxoisovalerate dehydrogenase E1 component subunit alpha: QMO72_06985; 2-oxoisovalerate dehydrogenase E1 component subunit beta: QMO72_06990.
* 2-(alpha-Hydroxypropyl)thiamine diphosphate <=> Enzyme N6-(S-propyldihydrolipoyl)lysine. 2-(alpha-Hydroxypropyl)thiamine diphosphate + Enzyme N6-(lipoyl)lysine <=> Enzyme N6-(S-propyldihydrolipoyl)lysine + Thiamin diphosphate (R10997, EC 1.2.4.4). Catalysed by 2-oxoisovalerate dehydrogenase E1 component subunit alpha: QMO72_06985; 2-oxoisovalerate dehydrogenase E1 component subunit beta: QMO72_06990.
* (S)-3-Methyl-2-oxopentanoic acid <=> [Dihydrolipoyllysine-residue (2-methylpropanoyl)transferase] S-(2-methylbutanoyl)dihydrolipoyllysine. (S)-3-Methyl-2-oxopentanoic acid + Enzyme N6-(lipoyl)lysine <=> [Dihydrolipoyllysine-residue (2-methylpropanoyl)transferase] S-(2-methylbutanoyl)dihydrolipoyllysine + CO2 (R04225, EC 1.2.4.4). Catalysed by 2-oxoisovalerate dehydrogenase E1 component subunit alpha: QMO72_06985; 2-oxoisovalerate dehydrogenase E1 component subunit beta: QMO72_06990.
* (S)-2-Methylbutanoyl-CoA <=> [Dihydrolipoyllysine-residue (2-methylpropanoyl)transferase] S-(2-methylbutanoyl)dihydrolipoyllysine. (S)-2-Methylbutanoyl-CoA + Enzyme N6-(dihydrolipoyl)lysine <=> CoA + [Dihydrolipoyllysine-residue (2-methylpropanoyl)transferase] S-(2-methylbutanoyl)dihydrolipoyllysine (R03174, EC 2.3.1.168). Catalysed by 2-oxoisovalerate dehydrogenase E2 component (dihydrolipoyl transacylase): QMO72_06995.
* alpha-D-Glucose <=> D-Fructose (R00878, EC 5.3.1.5). Catalysed by xylose isomerase: QMO72_00840, xylA (QMO72_01185).
* D-Fructose <=> D-Fructose 6-phosphate. ATP + D-Fructose <=> ADP + D-Fructose 6-phosphate (R00760, EC 2.7.1.4). Catalysed by fructokinase: QMO72_04440.
* D-Fructose 1-phosphate <=> Glycerone phosphate. D-Fructose 1-phosphate <=> Glycerone phosphate + D-Glyceraldehyde (R02568, EC 4.1.2.13). Catalysed by fructose-bisphosphate aldolase, class I: QMO72_01320; fructose-bisphosphate aldolase, class II: QMO72_04025.
* D-Fructose 1-phosphate <=> D-Fructose 1,6-bisphosphate. ATP + D-Fructose 1-phosphate <=> ADP + D-Fructose 1,6-bisphosphate (R13203, EC 2.7.1.56). Catalysed by 1-phosphofructokinase: pfkB (QMO72_10805).
* D-Fructose <=> D-Fructose 1-phosphate. Protein N(pi)-phospho-L-histidine + D-Fructose <=> Protein histidine + D-Fructose 1-phosphate (R03232, EC 2.7.1.202). Catalysed by fructose PTS system EIIBC or EIIC component: QMO72_10800.
* alpha-D-Glucose <=> beta-D-Glucose (R01602, EC 5.1.3.3). Catalysed by aldose 1-epimerase: QMO72_03040.
* beta-D-Glucose <=> beta-D-Glucose 6-phosphate. ATP + beta-D-Glucose <=> ADP + beta-D-Glucose 6-phosphate (R01600, EC 2.7.1.2). Catalysed by glucokinase: QMO72_06835.
* alpha-D-Glucose 6-phosphate <=> alpha-D-Glucose. Protein N(pi)-phospho-L-histidine + D-Glucose <=> Protein histidine + alpha-D-Glucose 6-phosphate (R02738, EC 2.7.1.199). Catalysed by sugar PTS system EIIA component: QMO72_07385; maltose/glucose PTS system EIICB component: QMO72_01440; glucose PTS system EIICBA or EIICB component: ptsG (QMO72_01955).
* Cytidine <=> Uridine. Cytidine + H2O <=> Uridine + Ammonia (R01878, EC 3.5.4.5). Catalysed by cytidine deaminase: cdd (QMO72_06720), QMO72_10465.
* Cytidine <=> Cytosine. Cytidine + Orthophosphate <=> Cytosine + alpha-D-Ribose 1-phosphate (R02296, EC 2.4.2.2). Catalysed by pyrimidine-nucleoside phosphorylase: QMO72_03970.
* CMP <=> Cytidine. ATP + Cytidine <=> ADP + CMP (R00513, EC 2.7.1.48). Catalysed by uridine kinase: udk (QMO72_06535).
* CMP <=> Cytidine. UTP + Cytidine <=> UDP + CMP (R00516). Catalysed by uridine kinase: udk.
* CMP <=> Cytidine. GTP + Cytidine <=> GDP + CMP (R00517, EC 2.7.1.48). Catalysed by uridine kinase: udk.
* CMP <=> Cytidine. dATP + Cytidine <=> dADP + CMP (R01548). Catalysed by uridine kinase: udk.
* CMP <=> Cytidine. dGTP + Cytidine <=> dGDP + CMP (R02091). Catalysed by uridine kinase: udk.
* CMP <=> Cytidine. dCTP + Cytidine <=> dCDP + CMP (R02371). Catalysed by uridine kinase: udk.
* CMP <=> Cytidine. dUTP + Cytidine <=> dUDP + CMP (R02372). Catalysed by uridine kinase: udk.
* CDP <=> CMP. ATP + CMP <=> ADP + CDP (R00512, EC 2.7.4.25). Catalysed by CMP/dCMP kinase: cmk (QMO72_07145).
* dCTP <=> dUTP. dCTP + H2O <=> dUTP + Ammonia (R02325, EC 3.5.4.13). Catalysed by dCTP deaminase: dcd (QMO72_01540).
* dUDP <=> dUMP. ATP + dUMP <=> ADP + dUDP (R02098, EC 2.7.4.9). Catalysed by dTMP kinase: tmk.
* dUMP <=> dCMP. dCMP + H2O <=> dUMP + Ammonia (R01663, EC 3.5.4.12). Catalysed by dCMP deaminase: QMO72_06625.
* dUTP <=> UTP. UTP + Formate <=> dUTP + CO2 + H2O (R11635, EC 1.1.98.6). Catalysed by ribonucleoside-triphosphate reductase (formate): nrdD.
* CTP <=> dCTP. CTP + Formate <=> dCTP + CO2 + H2O (R11636, EC 1.1.98.6). Catalysed by ribonucleoside-triphosphate reductase (formate): nrdD.
* D-Lysine <=> 6-Amino-2-oxohexanoate. D-Lysine + 2-Oxo acid <=> 6-Amino-2-oxohexanoate + D-Amino acid (R02851, EC 2.6.1.21). Catalysed by D-alanine transaminase: dat.
* D-Serine <=> Pyruvate. D-Serine <=> Pyruvate + Ammonia (R00221, EC 4.3.1.18). Catalysed by D-serine dehydratase: QMO72_02380.
* L-Serine <=> Dehydroalanine. L-Serine <=> Dehydroalanine + H2O (R00590, EC 4.3.1.17). Catalysed by L-serine dehydratase: sdaAA, sdaAB.
* L-Serine <=> 5,10-Methylenetetrahydromethanopterin. L-Serine + 5,6,7,8-Tetrahydromethanopterin <=> 5,10-Methylenetetrahydromethanopterin + Glycine + H2O (R09099, EC 2.1.2.1). Catalysed by glycine hydroxymethyltransferase: glyA.
* Uroporphyrinogen I <=> Coproporphyrinogen I. Uroporphyrinogen I <=> Coproporphyrinogen I + 4 CO2 (R04972, EC 4.1.1.37). Catalysed by uroporphyrinogen decarboxylase: hemE.
* Heme <=> Heme O. Heme + H2O + trans,trans-Farnesyl diphosphate <=> Heme O + Diphosphate (R07411, EC 2.5.1.141). Catalysed by heme o synthase: cyoE (QMO72_09045).
* Heme O <=> Heme A. Heme O + H2O + 2 Acceptor <=> Heme A + 2 Reduced acceptor (R07412, EC 1.17.99.9). Catalysed by heme a synthase: QMO72_09050.
* Hydroxyproline <=> L-1-Pyrroline-3-hydroxy-5-carboxylate. Hydroxyproline + NAD+ <=> L-1-Pyrroline-3-hydroxy-5-carboxylate + NADH + H+ (R03291, EC 1.5.1.2). Catalysed by pyrroline-5-carboxylate reductase: proC.
* Hydroxyproline <=> L-1-Pyrroline-3-hydroxy-5-carboxylate. Hydroxyproline + NADP+ <=> L-1-Pyrroline-3-hydroxy-5-carboxylate + NADPH + H+ (R03293, EC 1.5.1.2). Catalysed by pyrroline-5-carboxylate reductase: proC.
* alpha-D-Ribose 1-phosphate <=> D-Ribose 5-phosphate (R01057, EC 5.4.2.2, 5.4.2.7). Catalysed by phosphoglucomutase: QMO72_09350; phosphopentomutase: deoB (QMO72_03975).
* UMP <=> Uracil. UMP + Diphosphate <=> Uracil + 5-Phospho-alpha-D-ribose 1-diphosphate (R00966, EC 2.4.2.9). Catalysed by uracil phosphoribosyltransferase: upp (QMO72_04090); pyrimidine operon attenuation protein / uracil phosphoribosyltransferase: pyrR (QMO72_08680).
* UMP <=> Uridine. UTP + Uridine <=> UDP + UMP (R00967). Catalysed by uridine kinase: udk.
* UMP <=> Uridine. GTP + Uridine <=> GDP + UMP (R00968, EC 2.7.1.48). Catalysed by uridine kinase: udk.
* UMP <=> Uridine. ITP + Uridine <=> IDP + UMP (R00970). Catalysed by uridine kinase: udk.
* UMP <=> Uridine. dGTP + Uridine <=> dGDP + UMP (R01880). Catalysed by uridine kinase: udk.
* UMP <=> Uridine. dTTP + Uridine <=> dTDP + UMP (R02097). Catalysed by uridine kinase: udk.
* UMP <=> Uridine. dCTP + Uridine <=> dCDP + UMP (R02327). Catalysed by uridine kinase: udk.
* UMP <=> Uridine. dUTP + Uridine <=> dUDP + UMP (R02332). Catalysed by uridine kinase: udk.
* Thiamin diphosphate <=> Thiamin monophosphate. Thiamin diphosphate + H2O <=> Thiamin monophosphate + Orthophosphate (R00615, EC 3.6.1.-). Catalysed by ribosome biogenesis GTPase / thiamine phosphate phosphatase: rsgA.
* Thiamin diphosphate <=> Thiamin triphosphate. Thiamin diphosphate + ADP <=> Thiamin triphosphate + AMP (R11319, EC 2.7.4.3). Catalysed by adenylate kinase: QMO72_03590.
* Inositol 1-phosphate <=> myo-Inositol. Inositol 1-phosphate + H2O <=> myo-Inositol + Orthophosphate (R01185, EC 3.1.3.25). Catalysed by myo-inositol-1(or 4)-monophosphatase: QMO72_09090.
* myo-Inositol <=> 2,4,6/3,5-Pentahydroxycyclohexanone. myo-Inositol + NAD+ <=> 2,4,6/3,5-Pentahydroxycyclohexanone + NADH + H+ (R01183, EC 1.1.1.18). Catalysed by myo-inositol 2-dehydrogenase / D-chiro-inositol 1-dehydrogenase: QMO72_12935.
* 2,4,6/3,5-Pentahydroxycyclohexanone <=> 3D-3,5/4-Trihydroxycyclohexane-1,2-dione. 2,4,6/3,5-Pentahydroxycyclohexanone <=> 3D-3,5/4-Trihydroxycyclohexane-1,2-dione + H2O (R02782, EC 4.2.1.44). Catalysed by inosose dehydratase: iolE (QMO72_12945).
* 3D-3,5/4-Trihydroxycyclohexane-1,2-dione <=> 5-Deoxy-D-glucuronate. 3D-3,5/4-Trihydroxycyclohexane-1,2-dione + H2O <=> 5-Deoxy-D-glucuronate (R08603, EC 3.7.1.22). Catalysed by 3D-(3,5/4)-trihydroxycyclohexane-1,2-dione acylhydrolase (decyclizing): iolD (QMO72_12980).
* 5-Deoxy-D-glucuronate <=> 2-Deoxy-5-keto-D-gluconic acid (R08503, EC 5.3.1.30). Catalysed by 5-deoxy-glucuronate isomerase: iolB (QMO72_12955).
* Links Menaquinol and Menaquinone. 2 Menaquinol + Oxygen + n H+ <=> 2 Menaquinone + 2 H2O + n H+ (R09492, EC 7.1.1.5). Catalysed by cytochrome aa3-600 menaquinol oxidase subunit II: qoxA (QMO72_09320); cytochrome aa3-600 menaquinol oxidase subunit I: qoxB (QMO72_09325); cytochrome aa3-600 menaquinol oxidase subunit III: qoxC (QMO72_09330); cytochrome aa3-600 menaquinol oxidase subunit IV: qoxD (QMO72_09335).
* 2-Polyprenyl-6-methoxy-1,4-benzoquinone <=> 2-Polyprenyl-3-methyl-6-methoxy-1,4-benzoquinone. 2-Polyprenyl-6-methoxy-1,4-benzoquinone + S-Adenosyl-L-methionine <=> 2-Polyprenyl-3-methyl-6-methoxy-1,4-benzoquinone + S-Adenosyl-L-homocysteine (R08774). Catalysed by demethylmenaquinone methyltransferase / 2-methoxy-6-polyprenyl-1,4-benzoquinol methylase: QMO72_07175.
* Links Ubiquinol and Ubiquinone. 2 Ubiquinol + Oxygen + 4 H+ <=> 2 Ubiquinone + 2 H2O + 4 H+ (R11325, EC 7.1.1.7). Catalysed by cytochrome bd ubiquinol oxidase subunit I: QMO72_09200; cytochrome bd ubiquinol oxidase subunit II: QMO72_09195.
* L-Homocysteine <=> Hydrogen sulfide. L-Homocysteine + H2O <=> Hydrogen sulfide + Ammonia + 2-Oxobutanoate (R01283, EC 4.4.1.2). Catalysed by cystathionine gamma-lyase / homocysteine desulfhydrase: QMO72_01560.
* L-Homocysteine <=> L-Methionine. S-Methyl-L-methionine + L-Homocysteine <=> 2 L-Methionine (R11063, EC 2.1.1.10). Catalysed by homocysteine S-methyltransferase: mmuM (QMO72_11540).
* UDP-N-acetylmuramoyl-L-alanyl-gamma-D-glutamyl-meso-2,6-diaminopimelate <=> UDP-N-acetylmuramoyl-L-alanyl-D-glutamyl-6-carboxy-L-lysyl-D-alanyl-D-alanine. ATP + UDP-N-acetylmuramoyl-L-alanyl-gamma-D-glutamyl-meso-2,6-diaminopimelate + D-Alanyl-D-alanine <=> ADP + Orthophosphate + UDP-N-acetylmuramoyl-L-alanyl-D-glutamyl-6-carboxy-L-lysyl-D-alanyl-D-alanine (R04617, EC 6.3.2.10). Catalysed by UDP-N-acetylmuramoyl-tripeptide--D-alanyl-D-alanine ligase: murF (QMO72_04235), QMO72_13260.
* UDP-N-acetylmuramoyl-L-alanyl-D-glutamyl-6-carboxy-L-lysyl-D-alanyl-D-alanine <=> Undecaprenyl-diphospho-N-acetylmuramoyl-L-alanyl-D-glutamyl-meso-2,6-diaminopimeloyl-D-alanyl-D-alanine. UDP-N-acetylmuramoyl-L-alanyl-D-glutamyl-6-carboxy-L-lysyl-D-alanyl-D-alanine + di-trans,poly-cis-Undecaprenyl phosphate <=> UMP + Undecaprenyl-diphospho-N-acetylmuramoyl-L-alanyl-D-glutamyl-meso-2,6-diaminopimeloyl-D-alanyl-D-alanine (R05630, EC 2.7.8.13). Catalysed by phospho-N-acetylmuramoyl-pentapeptide-transferase: mraY (QMO72_08770).
* Undecaprenyl-diphospho-N-acetylmuramoyl-L-alanyl-D-glutamyl-meso-2,6-diaminopimeloyl-D-alanyl-D-alanine <=> Undecaprenyl-diphospho-N-acetylmuramoyl-(N-acetylglucosamine)-L-alanyl-D-glutamyl-meso-2,6-diaminopimeloyl-D-alanyl-D-alanine. Undecaprenyl-diphospho-N-acetylmuramoyl-L-alanyl-D-glutamyl-meso-2,6-diaminopimeloyl-D-alanyl-D-alanine + UDP-N-acetyl-alpha-D-glucosamine <=> Undecaprenyl-diphospho-N-acetylmuramoyl-(N-acetylglucosamine)-L-alanyl-D-glutamyl-meso-2,6-diaminopimeloyl-D-alanyl-D-alanine + UDP (R05032, EC 2.4.1.227). Catalysed by UDP-N-acetylglucosamine--N-acetylmuramyl-(pentapeptide) pyrophosphoryl-undecaprenol N-acetylglucosamine transferase: QMO72_07405.
* Sucrose <=> D-Glucose + D-Fructose. Sucrose + H2O <=> D-Fructose + D-Glucose (R00801, EC 3.2.1.20, 3.2.1.26). Catalysed by alpha-glucosidase: QMO72_07030; beta-fructofuranosidase: QMO72_04435, QMO72_13095.
* alpha,alpha'-Trehalose 6-phosphate <=> D-Glucose. H2O + alpha,alpha'-Trehalose 6-phosphate <=> D-Glucose + D-Glucose 6-phosphate (R00837, EC 3.2.1.93). Catalysed by trehalose-6-phosphate hydrolase: treC (QMO72_12180).
* D-Glucuronolactone <=> D-Glucarate. D-Glucuronolactone + NAD+ + 2 H2O <=> D-Glucarate + NADH + H+ (R02957, EC 1.2.1.3). Catalysed by aldehyde dehydrogenase (NAD+): QMO72_01035, QMO72_04040.
* L-Arabinose <=> L-Ribulose (R01761, EC 5.3.1.4). Catalysed by L-arabinose isomerase: araA (QMO72_01170).
* O-Succinyl-L-homoserine <=> 2-Oxobutanoate. O-Succinyl-L-homoserine + H2O <=> 2-Oxobutanoate + Succinate + Ammonia (R00999, EC 2.5.1.48). Catalysed by cystathionine gamma-synthase: QMO72_12810.
* O-Succinyl-L-homoserine <=> L-Homocysteine. O-Succinyl-L-homoserine + Hydrogen sulfide <=> L-Homocysteine + Succinate (R01288, EC 2.5.1.48). Catalysed by cystathionine gamma-synthase: QMO72_12810.
* Indole-3-acetaldehyde <=> Indole-3-acetate. Indole-3-acetaldehyde + NAD+ + H2O <=> Indole-3-acetate + NADH + H+ (R02678, EC 1.2.1.3). Catalysed by aldehyde dehydrogenase (NAD+): QMO72_01035, QMO72_04040.
* 3-Hydroxyanthranilate <=> Cinnavalininate. 2 3-Hydroxyanthranilate + 4 Oxygen <=> Cinnavalininate + 2 Superoxide + 2 Hydrogen peroxide + 2 H+ (R02670, EC 1.11.1.6). Catalysed by catalase: QMO72_07980, QMO72_12450.
* Nicotinate D-ribonucleotide <=> Nicotinate. Nicotinate D-ribonucleotide + Diphosphate + ADP + Orthophosphate <=> Nicotinate + 5-Phospho-alpha-D-ribose 1-diphosphate + ATP + H2O + H+ (R01724, EC 6.3.4.21). Catalysed by nicotinate phosphoribosyltransferase: QMO72_04630.
* Nicotinate D-ribonucleoside <=> Nicotinate. Nicotinate D-ribonucleoside + Orthophosphate <=> Nicotinate + alpha-D-Ribose 1-phosphate + H+ (R02295, EC 2.4.2.1). Catalysed by purine-nucleoside phosphorylase: deoD.
* NAD+ <=> NADP+. ATP + NAD+ <=> ADP + NADP+ (R00104, EC 2.7.1.23). Catalysed by NAD+ kinase: QMO72_09560.
* NAD+ <=> Nicotinamide. NAD+ + Histone N6-acetyl-L-lysine + H2O <=> Nicotinamide + Histone-L-lysine + O-Acetyl-ADP-ribose + H+ (R10633, EC 2.3.1.286). Catalysed by NAD-dependent protein deacetylase/lipoamidase: QMO72_00470.
* NAD+ <=> Nicotinamide. NAD+ + Protein N6-acetyl-L-lysine + H2O <=> Nicotinamide + Protein lysine + O-Acetyl-ADP-ribose + H+ (R10634, EC 2.3.1.286). Catalysed by NAD-dependent protein deacetylase/lipoamidase: QMO72_00470.
* dGDP <=> dGTP. dGTP + Pyruvate <=> dGDP + Phosphoenolpyruvate (R01858, EC 2.7.1.40). Catalysed by pyruvate kinase: pyk.
* dGDP <=> dGMP. ATP + dGMP <=> ADP + dGDP (R02090, EC 2.7.4.8). Catalysed by guanylate kinase: gmk.
* dCDP <=> dCMP. ATP + dCMP <=> ADP + dCDP (R01665, EC 2.7.4.25). Catalysed by CMP/dCMP kinase: cmk.
* Links Enzyme N6-(lipoyl)lysine + 4-Methyl-2-oxopentanoate and [Dihydrolipoyllysine-residue (2-methylpropanoyl)transferase] S-(3-methylbutanoyl)dihydrolipoyllysine. 4-Methyl-2-oxopentanoate + Enzyme N6-(lipoyl)lysine <=> [Dihydrolipoyllysine-residue (2-methylpropanoyl)transferase] S-(3-methylbutanoyl)dihydrolipoyllysine + CO2 (R01702, EC 1.2.4.4). Catalysed by 2-oxoisovalerate dehydrogenase E1 component subunit alpha: QMO72_06985; 2-oxoisovalerate dehydrogenase E1 component subunit beta: QMO72_06990.
* L-Alanine <=> Pyruvate. L-Alanine + NAD+ + H2O <=> Pyruvate + Ammonia + NADH + H+ (R00396, EC 1.4.1.1). Catalysed by alanine dehydrogenase: ald (QMO72_06015).
* L-Alanine <=> D-Alanine (R00401, EC 5.1.1.1). Catalysed by alanine racemase: alr (QMO72_04265), QMO72_07530.
* 2,3-Dihydroxytoluene <=> 2-Hydroxy-6-keto-2,4-heptadienoate. 2,3-Dihydroxytoluene + Oxygen <=> 2-Hydroxy-6-keto-2,4-heptadienoate (R04089, EC 1.13.11.2). Catalysed by catechol 2,3-dioxygenase: QMO72_02150, QMO72_08710.
* Formate <=> CO2. Formate + NAD+ <=> H+ + CO2 + NADH (R00519, EC 1.17.1.9). Catalysed by formate dehydrogenase: QMO72_00495; formate dehydrogenase major subunit: fdhF (QMO72_03210).
* N(omega)-Hydroxyarginine <=> Nitric oxide. 2 N(omega)-Hydroxyarginine + Reduced flavodoxin + 2 Oxygen <=> 2 L-Citrulline + 2 Nitric oxide + Oxidized flavodoxin + 2 H2O (R11713, EC 1.14.14.47). Catalysed by nitric-oxide synthase, bacterial: QMO72_04625.
* D-Arginine <=> 5-Guanidino-2-oxopentanoate. D-Arginine + 2-Oxo acid <=> 5-Guanidino-2-oxopentanoate + D-Amino acid (R02924, EC 2.6.1.21). Catalysed by D-alanine transaminase: dat.
* L-Arginine <=> N(omega)-Hydroxyarginine. 2 L-Arginine + 2 Reduced flavodoxin + 2 Oxygen <=> 2 N(omega)-Hydroxyarginine + 2 Oxidized flavodoxin + 2 H2O (R11712, EC 1.14.14.47). Catalysed by nitric-oxide synthase, bacterial: QMO72_04625.
* L-Citrulline <=> L-Arginine. 2 L-Arginine + 3 Reduced flavodoxin + 4 Oxygen <=> 2 L-Citrulline + 2 Nitric oxide + 3 Oxidized flavodoxin + 4 H2O (R11711, EC 1.14.14.47). Catalysed by nitric-oxide synthase, bacterial: QMO72_04625.
* Indole <=> L-Tryptophan. L-Serine + Indole <=> L-Tryptophan + H2O (R00674, EC 4.2.1.20). Catalysed by tryptophan synthase alpha chain: trpA; tryptophan synthase beta chain: trpB.
* Pyridoxamine phosphate <=> Pyridoxamine. ATP + Pyridoxamine <=> ADP + Pyridoxamine phosphate (R02493, EC 2.7.1.35). Catalysed by pyridoxine kinase: thiD.
* D-Glucono-1,5-lactone <=> beta-D-Glucose. beta-D-Glucose + NAD+ <=> D-Glucono-1,5-lactone + NADH + H+ (R01520, EC 1.1.1.47). Catalysed by glucose 1-dehydrogenase: QMO72_03450.
* D-Glucono-1,5-lactone <=> beta-D-Glucose. beta-D-Glucose + NADP+ <=> D-Glucono-1,5-lactone + NADPH + H+ (R01521, EC 1.1.1.47). Catalysed by glucose 1-dehydrogenase: QMO72_03450.
* D-Gluconic acid <=> 6-Phospho-D-gluconate. ATP + D-Gluconic acid <=> ADP + 6-Phospho-D-gluconate (R01737, EC 2.7.1.12). Catalysed by gluconokinase: gntK (QMO72_02275).
* O-Phospho-L-serine <=> L-Cysteine. O-Phospho-L-serine + Hydrogen sulfide <=> L-Cysteine + Orthophosphate (R07274, EC 2.5.1.47). Catalysed by cysteine synthase: cysK.
* Thiamine <=> 5-(2-Hydroxyethyl)-4-methylthiazole + 4-Amino-5-hydroxymethyl-2-methylpyrimidine. Thiamine + H2O <=> 4-Amino-5-hydroxymethyl-2-methylpyrimidine + 5-(2-Hydroxyethyl)-4-methylthiazole + H+ (R02133, EC 3.5.99.2). Catalysed by thiaminase (transcriptional activator TenA): tenA (QMO72_04175).
* 4-Amino-5-aminomethyl-2-methylpyrimidine <=> 4-Amino-5-hydroxymethyl-2-methylpyrimidine. 4-Amino-5-aminomethyl-2-methylpyrimidine + H2O <=> 4-Amino-5-hydroxymethyl-2-methylpyrimidine + Ammonia (R09993, EC 3.5.99.2). Catalysed by thiaminase (transcriptional activator TenA): tenA.
* Thymine <=> Thymidine. Thymidine + Orthophosphate <=> Thymine + 2-Deoxy-D-ribose 1-phosphate (R01570, EC 2.4.2.2). Catalysed by pyrimidine-nucleoside phosphorylase: QMO72_03970.
* Thymidine <=> dTMP. ATP + Thymidine <=> ADP + dTMP (R01567, EC 2.7.1.21). Catalysed by thymidine kinase: QMO72_04055.
* 7,8-Diaminononanoate <=> 8-Amino-7-(carboxyamino)nonanoate. 7,8-Diaminononanoate + CO2 <=> 8-Amino-7-(carboxyamino)nonanoate (R12933, EC 6.3.3.3). Catalysed by dethiobiotin synthetase: bioD.
* 3-Hydroxypimeloyl-CoA <=> 3-Oxopimeloyl-CoA. 3-Hydroxypimeloyl-CoA + NAD+ <=> 3-Oxopimeloyl-CoA + NADH + H+ (R05305, EC 1.1.1.35). Catalysed by 3-hydroxyacyl-CoA dehydrogenase: QMO72_12845.
* 3-Oxopimeloyl-CoA <=> Glutaryl-CoA. 3-Oxopimeloyl-CoA + CoA <=> Glutaryl-CoA + Acetyl-CoA (R05586, EC 2.3.1.16). Catalysed by acetyl-CoA acyltransferase: QMO72_12840.
* Biotin <=> Biotinyl-5'-AMP. ATP + Biotin <=> Diphosphate + Biotinyl-5'-AMP (R01074, EC 6.3.4.15). Catalysed by BirA family transcriptional regulator, biotin operon repressor / biotin---[acetyl-CoA-carboxylase] ligase: QMO72_07240.
* Biotinyl-5'-AMP <=> Holo-[carboxylase]. Biotinyl-5'-AMP + Apo-[carboxylase] <=> AMP + Holo-[carboxylase] (R05145, EC 6.3.4.15). Catalysed by BirA family transcriptional regulator, biotin operon repressor / biotin---[acetyl-CoA-carboxylase] ligase: QMO72_07240.
* Allantoate <=> (S)-Ureidoglycine. Allantoate + H2O <=> (S)-Ureidoglycine + Ammonia + CO2 (R02423, EC 3.5.3.9). Catalysed by allantoate deiminase: allC (QMO72_12325).
* (S)-Ureidoglycine <=> (S)-Ureidoglycolate. (S)-Ureidoglycine + H2O <=> (S)-Ureidoglycolate + Ammonia (R05554, EC 3.5.3.26). Catalysed by (S)-ureidoglycine aminohydrolase: allE (QMO72_12320).
* Urea <=> HCO3-. Urea + 2 H2O <=> HCO3- + 2 Ammonia (R13420, EC 3.5.1.5). Catalysed by urease subunit alpha: ureC (QMO72_01605); urease subunit beta: ureB (QMO72_01610); urease subunit gamma: QMO72_01615.
* (S)-Ureidoglycolate <=> Oxalureate. (S)-Ureidoglycolate + NAD+ <=> Oxalureate + NADH + H+ (R02935, EC 1.1.1.350). Catalysed by ureidoglycolate dehydrogenase (NAD+): allD (QMO72_12310), allD (QMO72_12315).
* (S)-Ureidoglycolate <=> Oxalureate. (S)-Ureidoglycolate + NADP+ <=> Oxalureate + NADPH + H+ (R02936, EC 1.1.1.154). Catalysed by ureidoglycolate dehydrogenase (NAD+): allD.
* (S)-Ureidoglycine <=> Glycine. (S)-Ureidoglycine + Glyoxylate <=> Glycine + Oxalureate (R10908, EC 2.6.1.112). Catalysed by (S)-ureidoglycine---glyoxylate transaminase: QMO72_12280.
* Maltose <=> D-Glucose. Maltose + H2O <=> 2 D-Glucose (R00028, EC 3.2.1.20). Catalysed by alpha-glucosidase: QMO72_07030.
* Tetrahydrobiopterin <=> 7,8-Dihydrobiopterin. Tetrahydrobiopterin + NADP+ <=> 7,8-Dihydrobiopterin + NADPH + H+ (R11765, EC 1.5.1.3). Catalysed by dihydrofolate reductase: QMO72_07365.
* N-Acetylneuraminate <=> N-Acetyl-D-mannosamine. N-Acetylneuraminate <=> N-Acetyl-D-mannosamine + Pyruvate (R01811, EC 4.1.3.3). Catalysed by N-acetylneuraminate lyase: QMO72_02105.
* Reduced FMN <=> FMN. Reduced FMN + NADP+ <=> FMN + NADPH + H+ (R05706, EC 1.5.1.38). Catalysed by FMN reductase: ssuE; FMN reductase (NADPH): nfsA (QMO72_12445).
* Reduced FMN <=> Prenylated FMNH2. Dimethylallyl phosphate + Reduced FMN <=> Prenylated FMNH2 + Orthophosphate (R11225, EC 2.5.1.129). Catalysed by flavin prenyltransferase: QMO72_01260.
* L-Ribulose 5-phosphate <=> L-Ribulose. ATP + L-Ribulose <=> ADP + L-Ribulose 5-phosphate (R02439, EC 2.7.1.16). Catalysed by L-ribulokinase: QMO72_03025, QMO72_11565.
* Molybdoenzyme molybdenum cofactor <=> Guanylyl molybdenum cofactor. Molybdoenzyme molybdenum cofactor + GTP <=> Guanylyl molybdenum cofactor + Diphosphate (R11581, EC 2.7.7.77). Catalysed by molybdenum cofactor guanylyltransferase: mobA (QMO72_03395).
* 5-Oxoproline <=> L-Glutamate. ATP + 5-Oxoproline + 2 H2O <=> ADP + Orthophosphate + L-Glutamate (R00251, EC 3.5.2.9). Catalysed by 5-oxoprolinase (ATP-hydrolysing) subunit A: pxpA (QMO72_06565).
* Propanoate <=> Propanoyl-CoA. ATP + Propanoate + CoA <=> AMP + Diphosphate + Propanoyl-CoA (R00925, EC 6.2.1.1). Catalysed by acetyl-CoA synthetase: acsA, QMO72_12650.
* Propanoate <=> Propanoyl-CoA. Acetyl-CoA + Propanoate <=> Acetate + Propanoyl-CoA (R00928, EC 2.8.3.1). Catalysed by propionate CoA-transferase: QMO72_12860.
* Propanoate <=> Propanoyl phosphate. ATP + Propanoate <=> ADP + Propanoyl phosphate (R01353, EC 2.7.2.1). Catalysed by acetate kinase: QMO72_05995.
* D-Tagatose 6-phosphate <=> D-Tagatose 1,6-bisphosphate. D-Tagatose 6-phosphate + ATP <=> D-Tagatose 1,6-bisphosphate + ADP (R03236, EC 2.7.1.11). Catalysed by 6-phosphofructokinase 1: pfkA.
* D-Tagatose 6-phosphate <=> D-Tagatose 1,6-bisphosphate. CTP + D-Tagatose 6-phosphate <=> CDP + D-Tagatose 1,6-bisphosphate (R03237, EC 2.7.1.11). Catalysed by 6-phosphofructokinase 1: pfkA.
* D-Tagatose 6-phosphate <=> D-Tagatose 1,6-bisphosphate. UTP + D-Tagatose 6-phosphate <=> UDP + D-Tagatose 1,6-bisphosphate (R03238, EC 2.7.1.11). Catalysed by 6-phosphofructokinase 1: pfkA.
* D-Tagatose 6-phosphate <=> D-Tagatose 1,6-bisphosphate. ITP + D-Tagatose 6-phosphate <=> IDP + D-Tagatose 1,6-bisphosphate (R03239, EC 2.7.1.11). Catalysed by 6-phosphofructokinase 1: pfkA.
* myo-Inositol 4-phosphate <=> myo-Inositol. myo-Inositol 4-phosphate + H2O <=> myo-Inositol + Orthophosphate (R01186, EC 3.1.3.25). Catalysed by myo-inositol-1(or 4)-monophosphatase: QMO72_09090.
* Glycerone <=> Glycerone phosphate. Phosphoenolpyruvate + Glycerone <=> Pyruvate + Glycerone phosphate (R01012, EC 2.7.1.121). Catalysed by phosphoenolpyruvate---glycerone phosphotransferase subunit DhaK: QMO72_02840, dhaK (QMO72_11055); phosphoenolpyruvate---glycerone phosphotransferase subunit DhaL: dhaL (QMO72_02845), dhaL (QMO72_11050); phosphoenolpyruvate---glycerone phosphotransferase subunit DhaM: dhaM (QMO72_11045).
* 4-Aminobutyraldehyde <=> 4-Aminobutanoate. 4-Aminobutyraldehyde + NADP+ + H2O <=> 4-Aminobutanoate + NADPH + H+ (R01986, EC 1.2.1.3). Catalysed by aldehyde dehydrogenase (NAD+): QMO72_01035, QMO72_04040.
* 4-Aminobutyraldehyde <=> 4-Aminobutanoate. 4-Aminobutyraldehyde + NAD+ + H2O <=> 4-Aminobutanoate + NADH + H+ (R02549, EC 1.2.1.3). Catalysed by aldehyde dehydrogenase (NAD+): QMO72_01035, QMO72_04040.
* Putrescine <=> N-Acetylputrescine. Acetyl-CoA + Putrescine <=> CoA + N-Acetylputrescine (R01154, EC 2.3.1.57). Catalysed by diamine N-acetyltransferase: QMO72_05940.
* L-Glutamate 5-semialdehyde <=> L-Glutamate. L-Glutamate 5-semialdehyde + NAD+ + H2O <=> L-Glutamate + NADH + H+ (R00245, EC 1.2.1.88). Catalysed by 1-pyrroline-5-carboxylate dehydrogenase: pruA.
* 3'-Phosphoadenylyl sulfate <=> Adenylyl sulfate. 3'-Phosphoadenylyl sulfate + H2O <=> Adenylyl sulfate + Orthophosphate (R00508, EC 3.1.3.7). Catalysed by bifunctional oligoribonuclease and PAP phosphatase NrnA: QMO72_06045.
* D-Galactose <=> D-Tagatose (R13545, EC 5.3.1.4). Catalysed by L-arabinose isomerase: araA.
* Lactose <=> alpha-D-Glucose + D-Galactose. Lactose + H2O <=> alpha-D-Glucose + D-Galactose (R01678, EC 3.2.1.23). Catalysed by beta-galactosidase: QMO72_02215.
